# Sulfur cycle - Leptotrichia mesophila
KEGG pathway lmes01320
Organism: Leptotrichia mesophila (Prokaryotes > Bacteria > Fusobacteriota > Leptotrichia)
The steps and any description are KEGG's general ones. This genome's genes are matched to them by orthology.
Only part of this genome's gene assignments is listed here.
Class: Pathway map

Reactions:
- Sulfate => Adenylyl sulfate. ATP + Sulfate <=> Diphosphate + Adenylyl sulfate (R00529, EC 2.7.7.4). Catalysed by sulfate adenylyltransferase subunit 2: cysD (AB8B23_02160).
- Hydrogen sulfide => L-Cysteine. O-Acetyl-L-serine + Hydrogen sulfide <=> L-Cysteine + Acetate (R00897, EC 2.5.1.47). Catalysed by cysteine synthase: cysK (AB8B23_00260).

Modules complete in this genome:
- Cysteine biosynthesis, serine => cysteine (M00021)
